Cardiolipin Biosynthesis CL(i-12:0/18:2(9Z,11Z)/a-13:0/a-25:0) (SMP0049146, PW050054)

Organism: Homo sapiens
Category: Disease

Description:
Cardiolipin (CL) is an important component of the inner mitochondrial membrane where it constitutes about 20% of the total lipid composition. It is essential for the optimal function of numerous enzymes that are involved in mitochondrial energy metabolism. (Wikipedia) Cardiolipin biosynthesis occurs mainly in the mitochondria, but there also exists an alternative synthesis route for CDP-diacylglycerol that takes place in the endoplasmic reticulum. This second route may supplement this pathway. All membrane-localized enzymes are coloured dark green in the image. First, dihydroxyacetone phosphate (or glycerone phosphate) from glycolysis is used by the cytosolic enzyme glycerol-3-phosphate dehydrogenase [NAD(+)] to synthesize sn-glycerol 3-phosphate. Second, the mitochondrial outer membrane enzyme glycerol-3-phosphate acyltransferase esterifies an acyl-group to the sn-1 position of sn-glycerol 3-phosphate to form 1-acyl-sn-glycerol 3-phosphate (lysophosphatidic acid or LPA). Third, the enzyme 1-acyl-sn-glycerol-3-phosphate acyltransferase converts LPA into phosphatidic acid (PA or 1,2-diacyl-sn-glycerol 3-phosphate) by esterifying an acyl-group to the sn-2 position of the glycerol backbone. PA is then transferred to the inner mitochondrial membrane to continue cardiolipin synthesis. Fourth, magnesium-dependent phosphatidate cytidylyltransferase catalyzes the conversion of PA into CDP-diacylglycerol. Fifth, CDP-diacylglycerol--glycerol-3-phosphate 3-phosphatidyltransferase synthesizes phosphatidylglycerophosphate (PGP). Sixth, phosphatidylglycerophosphatase and protein-tyrosine phosphatase dephosphorylates PGP to form phosphatidylglycerol (PG). Last, cardiolipin synthase catalyzes the synthesis of cardiolipin by transferring a phosphatidyl group from a second CDP-diacylglycerol to PG. It requires a divalent metal cation cofactor. Newly synthesized cardiolipins undergo remodeling, a process carried out by the enzyme tafazzin. A mutated tafazzin gene disrupts this post-synthetic remodeling and causes Barth syndrome (BTHS), an X-linked human disease (PMID: 16973164). BTHS patients seem to lack acyl specificity and consequently, many potential cardiolipin species can exist (PMID: 16226238).

Proteins:
Phosphatidate cytidylyltransferase 2 (CDS2, O95674); Cardiolipin synthase (CRLS1, Q9UJA2); CDP-diacylglycerol--glycerol-3-phosphate 3-phosphatidyltransferase, mitochondrial (PGS1, Q32NB8); Glycerol-3-phosphate acyltransferase 1, mitochondrial (GPAM, Q9HCL2); Glycerol-3-phosphate dehydrogenase [NAD(+)], cytoplasmic (GPD1, P21695); Phosphatidylglycerophosphatase and protein-tyrosine phosphatase 1 (PTPMT1, Q8WUK0); 1-acyl-sn-glycerol-3-phosphate acyltransferase epsilon (AGPAT5, Q9NUQ2)

Metabolites:
(9Z,11Z)-Octadecadienoyl-CoA; CDP-DG(a-13:0/a-25:0); CDP-DG(i-12:0/18:2(9Z,11Z)); CL(i-12:0/18:2(9Z,11Z)/a-13:0/a-25:0); Coenzyme A; Cytidine monophosphate; Cytidine triphosphate; Dihydroxyacetone phosphate; Glycerol 3-phosphate; Hydrogen Ion; Isododecanoyl-CoA; LPA(i-12:0/0:0); NAD; NADH; PA(i-12:0/18:2(9Z,11Z)); PG(i-12:0/18:2(9Z,11Z)); PGP(i-12:0/18:2(9Z,11Z)); Phosphate; Pyrophosphate; Water

Steps:
1. NADH + Dihydroxyacetone phosphate + Hydrogen Ion => NAD + Glycerol 3-phosphate; enzyme: Glycerol-3-phosphate dehydrogenase [NAD(+)], cytoplasmic (GPD1)
2. Isododecanoyl-CoA + Glycerol 3-phosphate => Coenzyme A + LPA(i-12:0/0:0); enzyme: Glycerol-3-phosphate acyltransferase 1, mitochondrial (GPAM)
3. LPA(i-12:0/0:0) + (9Z,11Z)-Octadecadienoyl-CoA => Coenzyme A + PA(i-12:0/18:2(9Z,11Z)); enzyme: 1-acyl-sn-glycerol-3-phosphate acyltransferase epsilon (AGPAT5)
4. Cytidine triphosphate + PA(i-12:0/18:2(9Z,11Z)) => CDP-DG(i-12:0/18:2(9Z,11Z)) + Pyrophosphate; enzyme: Phosphatidate cytidylyltransferase 2 (CDS2); EC 2.7.7.41
5. CDP-DG(i-12:0/18:2(9Z,11Z)) + Glycerol 3-phosphate => Cytidine monophosphate + PGP(i-12:0/18:2(9Z,11Z)); enzyme: CDP-diacylglycerol--glycerol-3-phosphate 3-phosphatidyltransferase, mitochondrial (PGS1); EC 2.7.8.5
6. PGP(i-12:0/18:2(9Z,11Z)) + Water => PG(i-12:0/18:2(9Z,11Z)) + Phosphate; enzyme: Phosphatidylglycerophosphatase and protein-tyrosine phosphatase 1 (PTPMT1)
7. CDP-DG(a-13:0/a-25:0) + PG(i-12:0/18:2(9Z,11Z)) => CL(i-12:0/18:2(9Z,11Z)/a-13:0/a-25:0) + Cytidine monophosphate; enzyme: Cardiolipin synthase (CRLS1)

Linked pathways:
Glycolysis via Dihydroxyacetone phosphate

References:
PMID 16678169, PMID 21173190, PMID 22409430, PMID 18238778, PMID 16460752, PMID 24549054, PMID 7772607, PMID 14702039, PMID 17974005